KBase model GCF_000092905.1: genome-scale metabolic model of Kyrpidia tusciae DSM 2912

The model has 1107 reactions, 1005 metabolites and 792 genes. Metabolites by compartment: cytosol 939, extracellular space 66.
The model file names no subsystems; reactions are grouped by the subsystem or pathway that their identifiers have in BiGG, VMH, KEGG or MetaCyc, so a group may be only a fragment of its pathway.

Subsystems (reactions, genes):
- Reactions with no subsystem: 258, 209
- Exchange and demand reactions: 68, 0
- Glycerophospholipid metabolism: 56, 12
- Purine metabolism: 52, 39
- Pyrimidine metabolism: 52, 35
- Transport: 48, 40
- Fatty acid biosynthesis: 36, 35
- Porphyrin and chlorophyll metabolism: 34, 24
- Arginine and proline metabolism: 23, 30
- Valine, leucine and isoleucine degradation: 22, 38
- Glycine, serine and threonine metabolism: 21, 30
- Phenylalanine, tyrosine and tryptophan biosynthesis: 19, 17
- Glycolysis / Gluconeogenesis: 18, 33
- Fatty acid elongation: 17, 22
- Cysteine and methionine metabolism: 16, 15
- Alanine, aspartate and glutamate metabolism: 16, 23
- Glyoxylate and dicarboxylate metabolism: 15, 21
- Folate biosynthesis: 13, 8
- Histidine metabolism: 13, 19
- Terpenoid backbone biosynthesis: 13, 10
- Nicotinate and nicotinamide metabolism: 13, 13
- Citrate cycle (TCA cycle): 12, 12
- Transport, Inner Membrane: 12, 33
- Pantothenate and CoA biosynthesis: 11, 9
- Amino sugar and nucleotide sugar metabolism: 11, 12
- Ubiquinone and other terpenoid-quinone biosynthesis: 11, 4
- Lysine biosynthesis: 10, 7
- Oxidative Phosphorylation: 9, 18
- Riboflavin metabolism: 9, 5
- Valine, leucine and isoleucine biosynthesis: 9, 7
- Inorganic Ion Transport and Metabolism: 8, 18
- Phenylalanine metabolism: 8, 9
- Peptidoglycan biosynthesis: 7, 7
- Pentose phosphate pathway: 7, 8
- Streptomycin biosynthesis: 6, 7
- Thiamine metabolism: 6, 5
- Tyrosine metabolism: 6, 6
- One carbon pool by folate: 6, 3
- Fatty Acid Degradation: 6, 25
- Cofactor and Prosthetic Group Biosynthesis: 5, 10
- Methane metabolism: 5, 8
- beta-Alanine metabolism: 5, 22
- Nitrogen metabolism: 5, 6
- Pyruvate metabolism: 5, 6
- Vitamin B6 metabolism: 4, 7
- Propanoate metabolism: 4, 4
- Fructose and mannose metabolism: 4, 5
- Carbon fixation in photosynthetic organisms: 4, 7
- Lysine degradation: 3, 14
- Transport, extracellular: 3, 3
- Sulfur metabolism: 3, 2
- D-Glutamine and D-glutamate metabolism: 3, 3
- Biotin metabolism: 3, 4
- Alternate Carbon Metabolism: 3, 3
- Inositol phosphate metabolism: 2, 1
- Transport, Outer Membrane Porin: 2, 3
- Pentose and glucuronate interconversions: 2, 2
- Galactose metabolism: 2, 4
- superpathway of chorismate metabolism: 2, 1
- Citric Acid Cycle: 2, 3
- Glutathione metabolism: 2, 4
- adenosylcobalamin biosynthesis II (aerobic): 2, 1
- Butanoate metabolism: 2, 15
- D-Alanine metabolism: 2, 1
- aerobic respiration I (cytochrome c): 2, 7
- long-chain fatty acid activation: 2, 12
- Valine, leucine, and isoleucine metabolism: 2, 3
- Glycerolipid metabolism: 2, 11
- Benzoate degradation: 1, 3
- (aminomethyl)phosphonate degradation: 1, 1
- Cysteine Metabolism: 1, 1
- Transport, Vacuolar: 1, 0
- Purine and Pyrimidine Biosynthesis: 1, 4
- poly(ribitol phosphate) wall teichoic acid biosynthesis I (B. subtilis): 1, 1
- Cyanoamino acid metabolism: 1, 1
- Butirosin and neomycin biosynthesis: 1, 1
- Teichoic acid biosynthesis: 1, 2
- superpathway of phospholipid biosynthesis I (bacteria): 1, 2
- Peptidoglycan Metabolism: 1, 3
- Aminobenzoate degradation: 1, 1
- Lipopolysaccharide biosynthesis: 1, 1
- Naphthalene degradation: 1, 1
- Lipoic acid metabolism: 1, 4
- superoxide radicals degradation: 1, 1
- Oxidoreduction of electron transfer metabolites: 1, 22
- rubber biosynthesis: 1, 1
- Lipids: 1, 2
- ATP biosynthesis: 1, 6
- acetoin degradation: 1, 2
- ophiobolin F biosynthesis: 1, 2
- enterobacterial common antigen biosynthesis: 1, 1
- Quinone Biosynthesis: 1, 2
- pyruvate fermentation to hexanol (engineered): 1, 2
- Methionine and cysteine metabolism: 1, 1
- Synthesis and degradation of ketone bodies: 1, 3
- Central Metabolism: 1, 2
- Carbon fixation pathways in prokaryotes: 1, 3
- superpathway of cytosolic glycolysis (plants), pyruvate dehydrogenase and TCA cycle: 1, 2
- Channel-type facilitator: 1, 2
- Styrene degradation: 1, 1
- Carbohydrates and related molecules: 1, 1
- Biosynthesis of siderophore group nonribosomal peptides: 1, 1
- Nucleotide Metabolism: 1, 1
- arsenic detoxification (mammals): 1, 2
- superpathway of histidine, purine, and pyrimidine biosynthesis: 1, 4
- Tryptophan metabolism: 1, 1
- sedoheptulose bisphosphate bypass: 1, 1
- Fatty acid activation: 1, 12
- Fatty acid synthesis: 1, 0
- L-lysine biosynthesis I: 1, 0
- Toluene degradation: 1, 0

Biomass reaction GramPositiveBiomass auto biomass: 41.2914 ATP + 0.00793966 NAD + 0.00793966 NADP + 0.00793966 CoA + 0.00793966 FAD + 0.00793966 Pyridoxal phosphate + 0.00793966 S-Adenosyl-L-methionine + 0.261005 L-Glutamate + 0.00793966 Heme + 0.00793966 Mn2+ + 0.409331 Glycine + 0.00793966 Zn2+ + 0.267561 L-Alanine + 0.0424026 GTP + 0.323695 L-Lysine + 0.148326 L-Aspartate + 0.00793966 GSH + 0.00793966 Sulfate + 0.193398 L-Arginine + 0.0261242 CTP + 0.261005 L-Glutamine + 0.216753 L-Serine + 0.00793966 TPP + 0.00793966 Cu2+ + 0.113498 L-Methionine + 0.0282247 UTP + 0.00793966 Ca2+ + 0.0544956 L-Tryptophan + 0.176189 L-Phenylalanine + 41.257 H+ + 0.11104 L-Tyrosine + 0.056954 L-Cysteine + 0.00793966 Tetrahydrofolate + 0.00793966 Cl- + 0.34746 L-Leucine + 0.0109902 dATP + 0.00793966 Putrescine + 0.0819482 L-Histidine + 0.161028 L-Proline + 0.148326 L-Asparagine + 0.00793966 Co2+ + 0.307716 L-Valine + 0.186842 L-Threonine + 0.00793966 Calomide + 0.00793966 10-Formyltetrahydrofolate + 0.00793966 K+ + 0.00793966 Riboflavin + 0.0158807 dGTP + 0.00793966 Mg + 0.00793966 Spermidine + 0.270429 L-Isoleucine + 0.00793966 5-Methyltetrahydrofolate + 0.0158807 dCTP + 0.0109902 TTP + 0.00793966 Siroheme + 0.00180606 Bactoprenyl diphosphate + 0.00793966 Fe2+ + 0.00793966 fe3 + 0.00180606 tcam + 0.00793966 ACP + 0.00793966 2-Demethylmenaquinone 8 + 0.00793966 Menaquinone 8 + 0.00858713 phosphatidylethanolamine dioctadecanoyl + 0.00858713 Phosphatidylglycerol dioctadecanoyl + 0.00793966 Ubiquinone-8 + 0.00180606 Peptidoglycan polymer (n subunits) + 0.00180606 glycerol teichoic acid (n=45), linked, unsubstituted + 0.00180606 glycerol teichoic acid (n=45), linked, D-ala substituted + 0.00180606 glycerol teichoic acid (n=45), linked, glucose substituted + 0.00858713 Diisoheptadecanoylphosphatidylethanolamine + 0.00858713 Dianteisoheptadecanoylphosphatidylethanolamine + 0.00858713 Diisoheptadecanoylphosphatidylglycerol + 0.00858713 Dianteisoheptadecanoylphosphatidylglycerol + 0.00180606 Stearoyllipoteichoic acid (n=24), linked, unsubstituted + 0.00180606 Isoheptadecanoyllipoteichoic acid (n=24), linked, unsubstituted + 0.00180606 Anteisoheptadecanoyllipoteichoic acid (n=24), linked, unsubstituted + 0.00180606 Stearoyllipoteichoic acid (n=24), linked, glucose substituted + 0.00180606 Isoheptadecanoyllipoteichoic acid (n=24), linked, glucose substituted + 0.00180606 Anteisoheptadecanoyllipoteichoic acid (n=24), linked, glucose substituted + 0.00180606 Stearoyllipoteichoic acid (n=24), linked, N-acetyl-D-glucosamine + 0.00180606 Isoheptadecanoyllipoteichoic acid (n=24), linked, N-acetyl-D-glucosamine + 0.00180606 Anteisoheptadecanoyllipoteichoic acid (n=24), linked, N-acetyl-D-glucosamine + 0.00180606 Stearoyllipoteichoic acid (n=24), linked, D-alanine substituted + 0.00180606 Isoheptadecanoyllipoteichoic acid (n=24), linked, D-alanine substituted + 0.00180606 Anteisoheptadecanoyllipoteichoic acid (n=24), linked, D-alanine substituted + 0.00858713 Stearoylcardiolipin (B. subtilis) + 0.00858713 Isoheptadecanoylcardiolipin (B. subtilis) + 0.00858713 Anteisoheptadecanoylcardiolipin (B. subtilis) + Protein biosynthesis + DNA replication + RNA transcription => 45.354 H2O + 41.257 ADP + 41.2491 Phosphate + 0.184888 PPi + 0.00793966 Dimethylbenzimidazole + 0.00793966 Cobinamide + Biomass + 0.00793966 apo-ACP + 0.00722423 Peptidoglycan polymer (n-1 subunits)